Pathway: Selenocompound metabolism - Sphingomonas sp. AAP5
KEGG pathway saap00450
Organism: Sphingomonas sp. AAP5 (Prokaryotes > Bacteria > Alphaproteobacteria > Sphingomonas)
Derived from the reference map by orthology, which does not show that the pathway is active here.
Class: Metabolism > Metabolism of other amino acids

Reactions
* L-Selenocysteine => L-Alanine + Hydrogen selenide. L-Selenocysteine + Reduced acceptor <=> Hydrogen selenide + L-Alanine + Acceptor (R03599, EC 4.4.1.16). Catalysed by cysteine desulfurase / selenocysteine lyase: E2E30_02140.
* Selenate => Adenylyl selenate. ATP + Selenate <=> Diphosphate + Adenylyl selenate (R04929, EC 2.7.7.4). Catalysed by bifunctional enzyme CysN/CysC: cysN (E2E30_08840); sulfate adenylyltransferase subunit 2: cysD (E2E30_08835).
* L-Selenocystathionine => Selenohomocysteine. L-Selenocystathionine + H2O <=> Selenohomocysteine + Ammonia + Pyruvate (R04941, EC 4.4.1.13). Catalysed by cysteine-S-conjugate beta-lyase: metC (E2E30_01560).
* Selenohomocysteine => L-Selenomethionine. Selenohomocysteine + 5-Methyltetrahydropteroyltri-L-glutamate <=> L-Selenomethionine + Tetrahydropteroyltri-L-glutamate (R09365, EC 2.1.1.13, 2.1.1.14). Catalysed by 5-methyltetrahydrofolate--homocysteine methyltransferase: metH (E2E30_10360), E2E30_10365; 5-methyltetrahydropteroyltriglutamate--homocysteine methyltransferase: E2E30_05530.
* L-Selenomethionine => Methaneselenol. L-Selenomethionine + H2O <=> Methaneselenol + Ammonia + 2-Oxobutanoate (R04770, EC 4.4.1.11). Catalysed by methionine-gamma-lyase: E2E30_16865.
* L-Selenomethionine => Selenomethionyl-tRNA(Met). ATP + L-Selenomethionine + tRNA(Met) <=> AMP + Diphosphate + Selenomethionyl-tRNA(Met) (R04773, EC 6.1.1.10). Catalysed by methionyl-tRNA synthetase: E2E30_06195.
* Selenite => Hydrogen selenide. Hydrogen selenide + 3 NADP+ + 3 H2O <=> Selenite + 3 NADPH + 5 H+ (R03596, EC 1.8.1.9). Catalysed by thioredoxin reductase (NADPH): trxB (E2E30_03735), E2E30_03990, E2E30_16760.
* Methylselenic acid => Methaneselenol. 2 NADPH + 2 H+ + Methylselenic acid <=> 2 NADP+ + 2 H2O + Methaneselenol (R09372, EC 1.8.1.9). Catalysed by thioredoxin reductase (NADPH): trxB, E2E30_03990, E2E30_16760.
